One subsystem of SRR9275397.asm1 (Gibbons-Lab/2021_microbiome_course_data), a genome-scale metabolic model of an organism or community that the file does not name: 3 reactions and 4 genes.
The model file names no subsystems; reactions are grouped by the subsystem or pathway that their identifiers have in BiGG, VMH, KEGG or MetaCyc, so a group may be only a fragment of its pathway.

reaction | equation | compartment | EC | gene rule | PMID
Menaquinol oxidase  71 protons | 2 H+ [cytosol] + Menaquinol 7 [cytosol] + 0.5 O2 [cytosol] => H2O [cytosol] + 2 H+ [extracellular space] + Menaquinone 7 [cytosol] | several | - | k141_140_179 or (k141_140_179 and k141_14_61) | -
FMN reductase  NADPH dependent | FMN C17H19N4O9P + H+ + NADPH => Flavin mononucleotide reduced C17H21N4O9P + NADP+ | cytosol | - | k141_9_10 | -
Nitrate reductase | 2 H+ [cytosol] + Menaquinol 7 [cytosol] + Nitrate [cytosol] => H2O [cytosol] + 2 H+ [extracellular space] + Menaquinone 7 [cytosol] + Nitrite [cytosol] | several | - | k141_69_132 | -

Genes: k141_140_179, k141_14_61, k141_9_10, k141_69_132

Subsystem: Membrane bioenergetics